One subsystem of AGORA2 Bacillus cereus BAG2X1 1, a genome-scale metabolic model of Bacillus cereus BAG2X1 1, version 2.01: 16 reactions and 31 genes.

reaction | equation | compartment | EC | gene rule | PMID
1-pyrroline-5-carboxylate dehydrogenase | 1-Pyrroline-5-carboxylate + 2 Water + Nicotinamide adenine dinucleotide → L-glutamate + proton + Nicotinamide adenine dinucleotide - reduced | cytosol | 1.5.1.12 | ICU_RS22185 | -
ATP:L-glutamate 1-phosphotransferase | ATP + L-glutamate + proton ⇌ ADP + L-Glutamyl 1-phosphate | cytosol | - | ICU_RS01885 or WP_001036335.1 | -
Glutamine Synthetase | ATP + L-glutamate + Ammonium → ADP + L-glutamine + proton + hydrogenphosphate | cytosol | 6.3.1.2 | 1053179.3.1682_18.peg | -
L-Glutamine:D-glutamyl-peptide 5-glutamyltransferase | D-Glutamyl-peptide + L-glutamine ⇌ 5-L-Glutamyl-D-glutamyl-peptide + Ammonium | cytosol | - | WP_000635346.1 or ICU_RS07215 | -
glutaminase | L-glutamine + Water → L-glutamate + Ammonium | cytosol | 1.4.1.13, 1.4.7.1, 3.5.1.2, 3.5.1.38, 4.3.3.6, 6.3.4.2, 6.3.5.2, 6.3.5.4, 6.3.5.5 | 1053179.3.4330.peg | -
Glutamate Decarboxylase | L-glutamate + proton → 4-Aminobutanoate + Carbon dioxide | cytosol | 4.1.1.15 | (ICU_RS10435 or WP_001135436.1) or (WP_000084894.1 or ICU_RS07220 or WP_001072280.1) | -
4-aminobutyrate transaminase | 4-Aminobutanoate + 2-Oxoglutarate → L-glutamate + Succinic semialdehyde | cytosol | 2.6.1.19 | ICU_RS19555 or ICU_RS22110 | -
glutamate dehydrogenase (NAD) | L-glutamate + Water + Nicotinamide adenine dinucleotide → 2-Oxoglutarate + proton + Nicotinamide adenine dinucleotide - reduced + Ammonium | cytosol | 1.4.1.4 | 1053179.3.3404_6.peg or 1053179.3.3545_6.peg | -
D-alanine transaminase | 2-Oxoglutarate + D-alanine ⇌ D-Glutamate + Pyruvate | cytosol | 2.6.1.21 | (ICU_RS01365 or ICU_RS13890) or (WP_000312955.1 or WP_000648390.1) | -
D-Glutamate hydro-lyase (cyclizing) | D-Glutamate ⇌ 5-Oxo-D-proline + Water | cytosol | - | WP_000621708.1 or ICU_RS04895 | -
D-Glutamate(D-aspartate):oxygen oxidoreductase (deaminating) | D-Glutamate + Water + O2 → 2-Oxoglutarate + Hydrogen peroxide + Ammonium | cytosol | - | WP_000251559.1 | -
glutamate dehydrogenase (NADP) | L-glutamate + Water + Nicotinamide adenine dinucleotide phosphate ⇌ 2-Oxoglutarate + proton + Nicotinamide adenine dinucleotide phosphate - reduced + Ammonium | cytosol | 1.4.1.4 | 1053179.3.3404_2.peg or 1053179.3.3545_2.peg | -
L-Glutamate:NADP+ oxidoreductase (transaminating) | 2 L-glutamate + Nicotinamide adenine dinucleotide phosphate ⇌ 2-Oxoglutarate + L-glutamine + proton + Nicotinamide adenine dinucleotide phosphate - reduced | cytosol | 1.4.1.13 | (ICU_RS21350 or ICU_RS09800 or ICU_RS18020) and unknown gene | -
glutamate synthase (NADH2) | 2-Oxoglutarate + L-glutamine + proton + Nicotinamide adenine dinucleotide - reduced → 2 L-glutamate + Nicotinamide adenine dinucleotide | cytosol | 1.4.1.13 | 1053179.3.4300_1.peg | -
glutamate racemase | D-Glutamate ⇌ L-glutamate | cytosol | 5.1.1.3 | 1053179.3.4865.peg or 1053179.3.919.peg | -
1-pyrroline-5-carboxylate dehydrogenase | L-Glutamate 5-semialdehyde + Water + Nicotinamide adenine dinucleotide → L-glutamate + 2 proton + Nicotinamide adenine dinucleotide - reduced | cytosol | 1.5.1.12 | ICU_RS22185 | -

Genes: ICU_RS19555, ICU_RS22110, ICU_RS01365, ICU_RS13890, WP_000312955.1, WP_000648390.1, ICU_RS01885, WP_001036335.1, 1053179.3.1682_18.peg, ICU_RS10435, WP_001135436.1, WP_000084894.1, ICU_RS07220, WP_001072280.1, 1053179.3.3404_6.peg, 1053179.3.3545_6.peg, 1053179.3.3404_2.peg, 1053179.3.3545_2.peg, WP_000635346.1, ICU_RS07215, WP_000621708.1, ICU_RS04895, 1053179.3.4330.peg, WP_000251559.1, ICU_RS21350, ICU_RS09800, ICU_RS18020, 1053179.3.4865.peg, 1053179.3.919.peg, 1053179.3.4300_1.peg, ICU_RS22185

Subsystem: Glutamate metabolism